# Cardiolipin Biosynthesis CL(10:0/14:1(9Z)/15:1(9Z)/27:1(9Z)) (SMP0003765, PW004563)

Organism: Saccharomyces cerevisiae
Category: Metabolite Pathway / Metabolic

## Steps
1. Hydrogen Ion + Glycerone phosphate + NADPH => NADP + Glycerol 3-phosphate
2. (2E)-Hexadecenoyl-CoA + Glycerol 3-phosphate => Coenzyme A + 1-palmitoylglycerol 3-phosphate; enzyme: Glycerol-3-phosphate O-acyltransferase (GPT2, SCT1)
3. Palmityl-CoA + 1-palmitoylglycerol 3-phosphate => Coenzyme A + PA(10:0/14:1(9Z)); enzyme: oleoyl-CoA: lysophosphatidate acyltransferase (LOA1, ALE1, TGL4, SLC1, TGL5)
4. Transport: PA(10:0/14:1(9Z)) [Endoplasmic Reticulum] => PA(10:0/14:1(9Z)) [Mitochondrial Outer Membrane]; transporter: ERMES COMPLEX (MMM1, MDM12, MDM10, MDM34)
5. Transport: PA(10:0/14:1(9Z)) [Mitochondrial Outer Membrane] => PA(10:0/14:1(9Z)) [Inner Membrane]; transporter: Ups1/Mdm35p heterodimer (UPS1, MDM35)
6. Cytidine triphosphate + PA(10:0/14:1(9Z)) + Hydrogen Ion => CDP-DG(10:0/14:1(9Z)) + Pyrophosphate; enzyme: Phosphatidate cytidylyltransferase (CDS1, TAM41); EC 2.7.7.41
7. CDP-DG(10:0/14:1(9Z)) + Glycerol 3-phosphate => Cytidine monophosphate + PGP(16:0/16:0) + Hydrogen Ion; enzyme: CDP-diacylglycerol--glycerol-3-phosphate 3-phosphatidyltransferase (PGS1); EC 2.7.8.5
8. Water + PGP(16:0/16:0) => PG(16:0/16:0) + Phosphate; enzyme: Phosphatidylglycerophosphatase GEP4, mitochondrial (GEP4); EC 3.1.3.27
9. PG(16:0/16:0) + CDP-DG(15:1(9Z)/27:1(9Z)) => Cytidine monophosphate + CL(10:0/14:1(9Z)/15:1(9Z)/27:1(9Z)) + Hydrogen Ion; enzyme: Cardiolipin synthase (CMP-forming) (CRD1); EC 2.7.8.41
10. CL(10:0/14:1(9Z)/15:1(9Z)/27:1(9Z)) => CL(10:0/14:1(9Z)/15:1(9Z)/27:1(9Z)) (the change is not specified)
11. CL(10:0/14:1(9Z)/15:1(9Z)/27:1(9Z)) => 1-MLCL(0:0/16:0/16:0/16:0); enzyme: lipase Cldp1 (CENPK1137D_3078)
12. 1-MLCL(0:0/16:0/16:0/16:0) => 2-MLCL(16:0/16:0/16:0/0:0)
13. 2-MLCL(16:0/16:0/16:0/0:0) => 2-MLCL(16:0/16:0/16:0/0:0) (the change is not specified)
14. 2-MLCL(16:0/16:0/16:0/0:0) => CL(10:0/14:1(9Z)/15:1(9Z)/27:1(9Z)); enzyme: transacylase Taz1p (CENPK1137D_1833)

## Proteins
Glycerol-3-phosphate O-acyltransferase 2 (GPT2, P36148); Glycerol-3-phosphate O-acyltransferase 1 (SCT1, P32784); acyl-CoA:lyso-phospholipid acyltransferase (ALE1, Q08548); Probable 1-acyl-sn-glycerol-3-phosphate acyltransferase (SLC1, P33333); Lipase 4 (TGL4, P36165); Lysophosphatidic acid:oleoyl-CoA acyltransferase 1 (LOA1, Q06508); Lipase 5 (TGL5, Q12043); CDP-diacylglycerol--glycerol-3-phosphate 3-phosphatidyltransferase (PGS1, P25578); Phosphatidate cytidylyltransferase, mitochondrial (TAM41, P53230); Phosphatidylglycerophosphatase GEP4, mitochondrial (GEP4, P38812); Protein UPS1, mitochondrial (UPS1, Q05776); Mitochondrial distribution and morphology protein 34 (MDM34, P53083); Phosphatidate cytidylyltransferase (CDS1, P38221); Mitochondrial distribution and morphology protein 35 (MDM35, O60200); Maintenance of mitochondrial morphology protein 1 (MMM1, P41800); Mitochondrial distribution and morphology protein 10 (MDM10, P18409); Mitochondrial distribution and morphology protein 12 (MDM12, Q92328); Cardiolipin synthase (CMP-forming) (CRD1, Q07560); lipase Cldp1 (CENPK1137D_3078, N1P9W4); transacylase Taz1p (CENPK1137D_1833, N1NWI7)

## Metabolites
(2E)-Hexadecenoyl-CoA; 1-MLCL(0:0/16:0/16:0/16:0); 1-palmitoylglycerol 3-phosphate; 2-MLCL(16:0/16:0/16:0/0:0); CDP-DG(10:0/14:1(9Z)); CDP-DG(15:1(9Z)/27:1(9Z)); CL(10:0/14:1(9Z)/15:1(9Z)/27:1(9Z)); Coenzyme A; Cytidine monophosphate; Cytidine triphosphate; Glycerol 3-phosphate; Glycerone phosphate; Hydrogen Ion; NADP; NADPH; PA(10:0/14:1(9Z)); PG(16:0/16:0); PGP(16:0/16:0); Palmityl-CoA; Phosphate; Pyrophosphate; Water

## Summary
The biosynthesis of cardiolipin (CL) begins in the endoplasmic reticulum. Glycerone phosphate interacts with an NADPH resulting in the release of NADP and glycerol 3-phosphate. Glycerol 3-phosphate reacts with glycerol-3-phosphate O-acyltransferase resulting in the release of 1-acyl-sn-glycerol 3-phosphate (lysophosphatidic acid or LysoPA). The resulting compound reacts with an acyl-CoA via lysophosphatidate acyltransferase, resulting in the release of a phosphatidic acid (PA or 1,2-diacyl-sn-glycerol 3-phosphate). Phosphatidic acid is transported to the mitochondrial outer membrane. Once in, it gets transported into the mitochondrial inner membrane. The phosphatidic acid reacts with cytidine triphosphate through a phosphatidate cytidyltransferase resulting in the release of a CDP-diacylglycerol (CDP-DG). The resulting compound reacts with a glycerol 3-phosphate through a CDP-diacylglycerol-glycerol-3-phosphate 3-phosphatidyltransferase resulting in the release of cytidine monophosphate and phosphatidylglycerophosphate (PGP). PGP reacts with phosphatidylglycerophosphatase GEP4 resulting in the release of phosphatidylglycerol (PG). PG reacts with a CDP-DG through a cardiolipin synthase resulting in the release of CL and cytidine monophosphate. Cardiolipin remodelling begins with the removal of an acyl chain to form 1-monolysocardiolipin (1-MLCL) via the lipase Cld1p. This is followed by the enzyme Taz1p transferring an acyl chain from a phospholipid (e.g. phosphatidylcholine) to reform cardiolipin.

## References
PMID 8196651, PMID 7961476, PMID 15210723, PMID 7476212, PMID 8789261, PMID 9169874, PMID 11544256, PMID 8196765, PMID 24374639, PMID 7608137, PMID 1332308, PMID 8972579, PMID 8203164